Lactobacillus taiwanensis strain 107u (Tjmoutinho/Lactobacillus): Tryptophan metabolism
Organism: Lactobacillus taiwanensis
5 reactions and 2 genes.
The model file names no subsystems; reactions are grouped by the subsystem or pathway that their identifiers have in BiGG, VMH, KEGG or MetaCyc, so a group may be only a fragment of its pathway.

- CO2 + 5-Hydroxykynurenamine <=> H+ + 5-Hydroxykynurenine in the cytosol. 5-Hydroxykynurenamine decarboxy-lyase (EC 4.1.1.28), encoded by 508451_._21_._peg_._1380.
- L-Tryptophan + H+ => CO2 + Tryptamine in the cytosol. L-Tryptophan decarboxy-lyase (EC 4.1.1.105, 4.1.1.28), encoded by 508451_._21_._peg_._1380.
- H2O + NADP + 5-(2'-Formylethyl)-4,6-dihydroxypicolinate <=> NADPH + 2 H+ + 5-(2'-Carboxyethyl)-4,6-dihydroxypicolinate in the cytosol. rxn03366 (EC 1.2.1.-), encoded by 508451_._21_._peg_._132.
- H2O + NAD + 5-(2'-Formylethyl)-4,6-dihydroxypicolinate <=> NADH + 2 H+ + 5-(2'-Carboxyethyl)-4,6-dihydroxypicolinate in the cytosol. rxn03365 (EC 1.2.1.-), encoded by 508451_._21_._peg_._132.
- H+ + 5-Hydroxy-L-tryptophan <=> CO2 + Serotonin in the cytosol. 5-Hydroxy-L-tryptophan decarboxy-lyase (EC 4.1.1.28), encoded by 508451_._21_._peg_._1380.